Cardiolipin Biosynthesis CL(13:0/14:0/i-19:0/i-20:0) (SMP0666524)

Organism: Rattus norvegicus
Category: Metabolite Pathway / Metabolic
Propagated by homology from SMP0225837

Description
Cardiolipin (CL) is an important component of the inner mitochondrial membrane where it constitutes about 20% of the total lipid composition. It is essential for the optimal function of numerous enzymes that are involved in mitochondrial energy metabolism (Wikipedia). Cardiolipin biosynthesis occurs mainly in the mitochondria, but there also exists an alternative synthesis route for CDP-diacylglycerol that takes place in the endoplasmic reticulum. This second route may supplement this pathway. All membrane-localized enzymes are coloured dark green in the image. First, dihydroxyacetone phosphate (or glycerone phosphate) from glycolysis is used by the cytosolic enzyme glycerol-3-phosphate dehydrogenase [NAD(+)] to synthesize sn-glycerol 3-phosphate. Second, the mitochondrial outer membrane enzyme glycerol-3-phosphate acyltransferase esterifies an acyl-group to the sn-1 position of sn-glycerol 3-phosphate to form 1-acyl-sn-glycerol 3-phosphate (lysophosphatidic acid or LPA). Third, the enzyme 1-acyl-sn-glycerol-3-phosphate acyltransferase converts LPA into phosphatidic acid (PA or 1,2-diacyl-sn-glycerol 3-phosphate) by esterifying an acyl-group to the sn-2 position of the glycerol backbone. PA is then transferred to the inner mitochondrial membrane to continue cardiolipin synthesis. Fourth, magnesium-dependent phosphatidate cytidylyltransferase catalyzes the conversion of PA into CDP-diacylglycerol. Fifth, CDP-diacylglycerol--glycerol-3-phosphate 3-phosphatidyltransferase synthesizes phosphatidylglycerophosphate (PGP). Sixth, phosphatidylglycerophosphatase and protein-tyrosine phosphatase dephosphorylates PGP to form phosphatidylglycerol (PG). Last, cardiolipin synthase catalyzes the synthesis of cardiolipin by transferring a phosphatidyl group from a second CDP-diacylglycerol to PG. It requires a divalent metal cation cofactor.

References
PMID 15057822, PMID 22673903, PMID 15489334, PMID 15632090